L-arginine biosynthesis IV (archaebacteria) in an organism or community that the file does not name
Subsystem of output_orthofinder_from_sf301 (PaulineGHG/aucomana), a genome-scale metabolic model of an organism or community that the file does not name. It holds 5 reactions and 6 genes.

reaction | equation | compartment | EC | gene rule | PMID
carbamoyl-phosphate synthase large subunit | 2 ATP + hydrogencarbonate + L-glutamine + H2O => L-glutamate + carbamoyl phosphate + 2 ADP + phosphate + 2 H+ | cytosol | - | c0041 | -
ornithine carbamoyltransferase 1 | L-ornithine + carbamoyl phosphate <=> H+ + L-citrulline + phosphate | cytosol | - | c5353 and c5348 | -
argininosuccinate synthetase | L-aspartate + ATP + L-citrulline => H+ + L-arginino-succinate + diphosphate + AMP | cytosol | - | c3929 | -
argininosuccinate lyase | L-arginino-succinate <=> fumarate + L-arginine | cytosol | - | c4919 | -
acetylglutamate kinase | ATP + an [amino-group carrier protein]-C-terminal-γ-(L-glutamyl)-L-glutamate => ADP + an [amino-group carrier protein]-C-terminal-γ-(5-phospho-L-glutamyl)-L-glutamate | cytosol | - | c4918 | -

Genes: c4919, c3929, c0041, c5353, c5348, c4918